EMBL GEMs Bacteroides luti DSM 26991: Carbohydrates and related molecules
Organism: Bacteroides luti DSM 26991
3 reactions and 3 genes.
The model file names no subsystems; reactions are grouped by the subsystem or pathway that their identifiers have in BiGG, VMH, KEGG or MetaCyc, so a group may be only a fragment of its pathway.

reaction | equation | compartment | EC | gene rule | PMID
ARABRr: Arabinose reductase | L-Arabinose + H+ + NADPH <-> NADP+ + L Arabinitol | cytosol | 1.1.1.2, 1.1.1.21 | WP_073398862.1 | -
LAAF: Alpha N arabinofuranosidase | 3 H2O + Alpha L Arabinan -> 3 L-Arabinose | extracellular space | - | WP_073402264.1 or WP_073402665.1 | -
PGMT_B: B phosphoglucomutase | Beta D glucose 6 phosphate <-> Beta D Glucose 1 phosphate | cytosol | 5.4.2.6 | - | -